One subsystem of BV (cumbof/muODE), a genome-scale metabolic model of an organism or community that the file does not name: 11 reactions and 2 genes.

1. D-Ribulose-5-phosphate 3-epimerase, EC 5.1.3.1
   D-Ribulose5-phosphate <-> D-Xylulose5-phosphate  (cytosol)
   Genes: CP000139_1_53
   KEGG R01529; MetaNetX MNXR104083

2. D-Fructose 6-phosphate:D-glyceraldehyde-3-phosphate glycolaldehyde transferase, EC 2.2.1.1
   D-fructose-6-phosphate + Glyceraldehyde3-phosphate <-> D-Xylulose5-phosphate + D-Erythrose4-phosphate  (cytosol)
   Genes: CP000139_1_2335
   KEGG R01067; MetaNetX MNXR106812

3. Sedoheptulose-7-phosphate:D-glyceraldehyde-3-phosphate glycolaldehyde transferase, EC 2.2.1.1
   Glyceraldehyde3-phosphate + Sedoheptulose7-phosphate <-> ribose-5-phosphate + D-Xylulose5-phosphate  (cytosol)
   Genes: CP000139_1_2335
   MetaNetX MNXR107105

4. sedoheptulose-7-phosphate:D-glyceraldehyde-3-phosphate glycolaldehydetransferase, EC 2.2.1.1
   ribose-5-phosphate + Aminofructose 6-phosphate <-> Sedoheptulose7-phosphate + Iminoerythrose 4-phosphate  (cytosol)
   Genes: CP000139_1_2335
   MetaNetX MNXR110376

5. D-Sedoheptulose-7-phosphate:thiamin diphosphate glycolaldehydetransferase, EC 2.2.1.1
   TPP + Sedoheptulose7-phosphate <-> ribose-5-phosphate + 2-(1,2-Dihydroxyethyl)-TPP  (cytosol)
   Genes: CP000139_1_2335
   MetaNetX MNXR110600

6. D-xylulose-5-phosphate:thiamin diphosphate glycolaldehydetransferase, EC 2.2.1.1
   TPP + D-Xylulose5-phosphate <-> Glyceraldehyde3-phosphate + 2-(1,2-Dihydroxyethyl)-TPP  (cytosol)
   Genes: CP000139_1_2335
   KEGG R06861; MetaNetX MNXR110598

7. Sedoheptulose-7-phosphate:D-glyceraldehyde-3-phosphate glycolaldehyde transferase, EC 2.2.1.1
   Glyceraldehyde3-phosphate + Sedoheptulose7-phosphate <-> D-Xylulose5-phosphate + alpha-D-Ribose 5-phosphate  (cytosol)
   Genes: CP000139_1_2335

8. beta-D-Fructose 6-phosphate:D-glyceraldehyde-3-phosphate glycolaldehyde transferase, EC 2.2.1.1
   Glyceraldehyde3-phosphate + 6-O-phosphonato-beta-D-fructofuranose <-> D-Xylulose5-phosphate + D-Erythrose4-phosphate  (cytosol)
   Genes: CP000139_1_2335

9. sedoheptulose-7-phosphate:D-glyceraldehyde-3-phosphate glycolaldehydetransferase, EC 2.2.1.1
   Aminofructose 6-phosphate + alpha-D-Ribose 5-phosphate <-> Sedoheptulose7-phosphate + Iminoerythrose 4-phosphate  (cytosol)
   Genes: CP000139_1_2335

10. D-Sedoheptulose-7-phosphate:thiamin diphosphate glycolaldehydetransferase, EC 2.2.1.1
   TPP + Sedoheptulose7-phosphate <-> 2-(1,2-Dihydroxyethyl)-TPP + alpha-D-Ribose 5-phosphate  (cytosol)
   Genes: CP000139_1_2335

11. Ribulose Phosphate 3 Epimerase, EC 5.1.3.1
   L-ribulose-5-phosphate <-> L-Xylulose 5-phosphate  (cytosol)
   Genes: CP000139_1_53

Subsystem: pentose phosphate pathway (partial)